One subsystem of L_lactis_310 (DriesClose/Validation-PaRMMoSaHN), a genome-scale metabolic model of an organism or community that the file does not name: 3 reactions and 2 genes.

reaction | equation | compartment | EC | gene rule | PMID
(R)-Glycerate:NAD+ oxidoreductase | H+ + Tartronate semialdehyde + NADH → NAD + Glycerate | cytosol | 1.1.1.60 | MAHDIM_12565 | -
ATP:(R)-glycerate 2-phosphotransferase | ATP + Glycerate → H+ + ADP + 2-Phospho-D-glycerate | cytosol | 2.7.1.31 | MAHDIM_05030 | -
(R)-Glycerate:NADP+ oxidoreductase | H+ + Tartronate semialdehyde + NADPH → NADP + Glycerate | cytosol | 1.1.1.60 | MAHDIM_12565 | -

Subsystem: D-galactarate degradation I